A KEGG organism pathway
Organism: Pyrobaculum aerophilum (Prokaryotes > Archaea > Thermoproteota > Pyrobaculum)
Genes are placed on KEGG's reference pathway by orthology. The organism may not use every step.

Reaction sequence 1:
(1) UMP <=> UDP. ATP + UMP <=> ADP + UDP (R00158, EC 2.7.4.22). Catalysed by uridylate kinase: PAE3159.
(2) UDP <=> UTP. ATP + UDP <=> ADP + UTP (R00156, EC 2.7.4.6). Catalysed by nucleoside-diphosphate kinase: PAE1561.
(3) UTP => CTP. ATP + UTP + Ammonia <=> ADP + Orthophosphate + CTP (R00571, EC 6.3.4.2). Catalysed by CTP synthase: PAE3518. Alternatively: ATP + UTP + L-Glutamine + H2O <=> ADP + Orthophosphate + CTP + L-Glutamate (R00573, EC 6.3.4.2). Catalysed by CTP synthase: PAE3518.
(4) CTP <=> CDP. ATP + CDP <=> ADP + CTP (R00570, EC 2.7.4.6). Catalysed by nucleoside-diphosphate kinase: PAE1561.

Reaction sequence 2:
(1) IMP => N6-(1,2-Dicarboxyethyl)-AMP. GTP + IMP + L-Aspartate <=> GDP + Orthophosphate + N6-(1,2-Dicarboxyethyl)-AMP (R01135, EC 6.3.4.4). Catalysed by adenylosuccinate synthase: PAE0974.
(2) N6-(1,2-Dicarboxyethyl)-AMP => AMP. N6-(1,2-Dicarboxyethyl)-AMP <=> Fumarate + AMP (R01083, EC 4.3.2.2). Catalysed by adenylosuccinate lyase: PAE0972.
(3) AMP <=> ADP. ATP + AMP <=> 2 ADP (R00127, EC 2.7.4.3). Catalysed by adenylate kinase: PAE1681, PAE2951; adenylate kinase: PAE2972.
(4) ADP <=> ATP. ATP + NDP <=> ADP + Nucleoside triphosphate (R00331, EC 2.7.4.6). Catalysed by nucleoside-diphosphate kinase: PAE1561.

Reaction sequence 3:
(1) ADP => dADP. dADP + Thioredoxin disulfide + H2O <=> Thioredoxin + ADP (R02017, EC 1.17.4.1). Catalysed by ribonucleoside-diphosphate reductase alpha chain: PAE3155.
(2) dADP <=> dATP. ATP + dADP <=> ADP + dATP (R01137, EC 2.7.4.6). Catalysed by nucleoside-diphosphate kinase: PAE1561.
(3) New starting compound: GDP => dGDP. dGDP + Thioredoxin disulfide + H2O <=> GDP + Thioredoxin (R02019, EC 1.17.4.1). Catalysed by ribonucleoside-diphosphate reductase alpha chain: PAE3155.
(4) dGDP <=> dGTP. ATP + dGDP <=> ADP + dGTP (R01857, EC 2.7.4.6). Catalysed by nucleoside-diphosphate kinase: PAE1561.
(5) New starting compound: CDP => dCDP. dCDP + Thioredoxin disulfide + H2O <=> Thioredoxin + CDP (R02024, EC 1.17.4.1). Catalysed by ribonucleoside-diphosphate reductase alpha chain: PAE3155.
(6) dCDP <=> dCTP. ATP + dCDP <=> ADP + dCTP (R02326, EC 2.7.4.6). Catalysed by nucleoside-diphosphate kinase: PAE1561.
(7) New starting compound: UDP <=> dUDP. dUDP + Thioredoxin disulfide + H2O <=> Thioredoxin + UDP (R02018, EC 1.17.4.1). Catalysed by ribonucleoside-diphosphate reductase alpha chain: PAE3155.
(8) dUDP <=> dUTP. ATP + dUDP <=> ADP + dUTP (R02331, EC 2.7.4.6). Catalysed by nucleoside-diphosphate kinase: PAE1561.

Reaction sequence 4 (genes listed for only part of it):
(1) UDP <=> dUDP. Reaction R02018 (PAE3155), as in step 7 of reaction sequence 3.
(2) dUDP <=> dUTP. Reaction R02331 (PAE1561), as in step 8 of reaction sequence 3.
(3) dUTP => dUMP. Reaction R02100. No gene is listed for this step.
(4) dUMP => dTMP. 5,10-Methylenetetrahydrofolate + dUMP + NADPH + H+ <=> Tetrahydrofolate + dTMP + NADP+ (R06613, EC 2.1.1.148). Catalysed by thymidylate synthase (FAD): PAE1837.
(5) dTMP => dTDP. ATP + dTMP <=> ADP + dTDP (R02094, EC 2.7.4.9). Catalysed by dTMP kinase: PAE0964.
(6) dTDP <=> dTTP. ATP + dTDP <=> ADP + dTTP (R02093, EC 2.7.4.6). Catalysed by nucleoside-diphosphate kinase: PAE1561.

Reaction sequence 5 (genes listed for only part of it):
(1) IMP => Xanthosine 5'-phosphate. Reaction R01130. No gene is listed for this step.
(2) Xanthosine 5'-phosphate => GMP. ATP + Xanthosine 5'-phosphate + Ammonia <=> AMP + Diphosphate + GMP (R01230, EC 6.3.5.2). Catalysed by GMP synthase (glutamine-hydrolysing): PAE3369. Alternatively: ATP + Xanthosine 5'-phosphate + L-Glutamine + H2O <=> AMP + Diphosphate + GMP + L-Glutamate (R01231, EC 6.3.5.2). Catalysed by GMP synthase (glutamine-hydrolysing): PAE3369.
(3) GMP <=> GDP. Reaction R00332. No gene is listed for this step.
(4) GDP <=> GTP. ATP + GDP <=> ADP + GTP (R00330, EC 2.7.4.6). Catalysed by nucleoside-diphosphate kinase: PAE1561.

Further reactions:
* IMP => Inosine. IMP + H2O <=> Inosine + Orthophosphate (R01126, EC 3.1.3.5). Catalysed by 5'/3'-nucleotidase: PAE2908, PAE3523.
* AMP => Adenosine. AMP + H2O <=> Adenosine + Orthophosphate (R00183, EC 3.1.3.5). Catalysed by 5'/3'-nucleotidase: PAE2908, PAE3523.
* GMP => Guanosine. GMP + H2O <=> Guanosine + Orthophosphate (R01227, EC 3.1.3.5). Catalysed by 5'/3'-nucleotidase: PAE2908, PAE3523.
* dGMP => Deoxyguanosine. dGMP + H2O <=> Deoxyguanosine + Orthophosphate (R01968, EC 3.1.3.5). Catalysed by 5'/3'-nucleotidase: PAE2908, PAE3523.
* Uracil => UMP. UMP + Diphosphate <=> Uracil + 5-Phospho-alpha-D-ribose 1-diphosphate (R00966, EC 2.4.2.9). Catalysed by uracil phosphoribosyltransferase: PAE1598.
* UMP => Uridine. UMP + H2O <=> Uridine + Orthophosphate (R00963, EC 3.1.3.5). Catalysed by 5'/3'-nucleotidase: PAE2908, PAE3523.
* Uridine <=> Uracil. Uridine + Orthophosphate <=> Uracil + alpha-D-Ribose 1-phosphate (R01876, EC 2.4.2.3). Catalysed by uridine phosphorylase: PAE3111.
* CMP => Cytidine. CMP + H2O <=> Cytidine + Orthophosphate (R00511, EC 3.1.3.5). Catalysed by 5'/3'-nucleotidase: PAE2908, PAE3523.
* CMP <=> CDP. ATP + CMP <=> ADP + CDP (R00512, EC 2.7.4.25). Catalysed by CMP/dCMP kinase: PAE3225.
* Cytidine => Uridine. Cytidine + H2O <=> Uridine + Ammonia (R01878, EC 3.5.4.5). Catalysed by cytidine deaminase: PAE0794.
* dUMP => dUDP. ATP + dUMP <=> ADP + dUDP (R02098, EC 2.7.4.9). Catalysed by dTMP kinase: PAE0964.
* dUMP => Deoxyuridine. dUMP + H2O <=> Deoxyuridine + Orthophosphate (R02102, EC 3.1.3.5). Catalysed by 5'/3'-nucleotidase: PAE2908, PAE3523.
* Deoxyuridine => dUMP. ATP + Deoxyuridine <=> ADP + dUMP (R02099, EC 2.7.1.21). Catalysed by thymidine kinase: PAE2453.
* dCMP => Deoxycytidine. dCMP + H2O <=> Deoxycytidine + Orthophosphate (R01664, EC 3.1.3.5). Catalysed by 5'/3'-nucleotidase: PAE2908, PAE3523.
* dCMP <=> dCDP. ATP + dCMP <=> ADP + dCDP (R01665, EC 2.7.4.25). Catalysed by CMP/dCMP kinase: PAE3225.
* Deoxycytidine => Deoxyuridine. Deoxycytidine + H2O <=> Deoxyuridine + Ammonia (R02485, EC 3.5.4.5). Catalysed by cytidine deaminase: PAE0794.
* dCTP => dUTP. dCTP + H2O <=> dUTP + Ammonia (R02325, EC 3.5.4.13). Catalysed by dCTP deaminase: PAE2008.
* dTMP => Thymidine. dTMP + H2O <=> Thymidine + Orthophosphate (R01569, EC 3.1.3.5). Catalysed by 5'/3'-nucleotidase: PAE2908, PAE3523.
* Thymidine => dTMP. ATP + Thymidine <=> ADP + dTMP (R01567, EC 2.7.1.21). Catalysed by thymidine kinase: PAE2453.
* Xanthosine 5'-phosphate => Xanthosine. Xanthosine 5'-phosphate + H2O <=> Xanthosine + Orthophosphate (R02719, EC 3.1.3.5). Catalysed by 5'/3'-nucleotidase: PAE2908, PAE3523.
* ATP => ADP. ATP + H2O <=> ADP + Orthophosphate (R00086, EC 3.6.1.15). Catalysed by nucleoside-triphosphatase: PAE3292.
* XTP => Xanthosine 5'-phosphate. XTP + H2O <=> Xanthosine 5'-phosphate + Diphosphate (R02720, EC 3.6.1.66). Catalysed by XTP/dITP diphosphohydrolase: PAE2365.
* dIDP <=> dITP. ATP + dIDP <=> ADP + dITP (R03530, EC 2.7.4.6). Catalysed by nucleoside-diphosphate kinase: PAE1561.
* dITP => 2'-Deoxyinosine 5'-phosphate. dITP + H2O <=> 2'-Deoxyinosine 5'-phosphate + Diphosphate (R03531, EC 3.6.1.66). Catalysed by XTP/dITP diphosphohydrolase: PAE2365.
* 2'-Deoxyinosine 5'-phosphate => Deoxyinosine. 2'-Deoxyinosine 5'-phosphate + H2O <=> Deoxyinosine + Orthophosphate (R12958, EC 3.1.3.5). Catalysed by 5'/3'-nucleotidase: PAE2908, PAE3523.
* XTP => XDP. XTP + H2O <=> XDP + Orthophosphate (R12589, EC 3.6.1.73). Catalysed by inosine/xanthosine triphosphatase: PAE2808.
* ITP => IDP. ITP + H2O <=> IDP + Orthophosphate (R00719, EC 3.6.1.73). Catalysed by inosine/xanthosine triphosphatase: PAE2808.
* IDP <=> ITP. ATP + IDP <=> ADP + ITP (R00722, EC 2.7.4.6). Catalysed by nucleoside-diphosphate kinase: PAE1561.
* dAMP <=> dADP. ATP + dAMP <=> ADP + dADP (R01547, EC 2.7.4.3). Catalysed by adenylate kinase: PAE1681, PAE2951; adenylate kinase: PAE2972.
* dAMP => Deoxyadenosine. dAMP + H2O <=> Deoxyadenosine + Orthophosphate (R02088, EC 3.1.3.5). Catalysed by 5'/3'-nucleotidase: PAE2908, PAE3523.

The pathway described above: Nucleotide metabolism - Pyrobaculum aerophilum
KEGG pathway pai01232
Class: Pathway map

Modules complete in this genome:
* Adenine ribonucleotide biosynthesis, IMP => ADP,ATP (M00049)
* Pyrimidine ribonucleotide biosynthesis, UMP => UDP/UTP,CDP/CTP (M00052)
